L-tyrosine degradation III in an organism or community that the file does not name
Subsystem of Oscillatoria-nigro-viridis (paromita98/RECONSTRUCTION-OF-GENOME-SCALE-METABOLIC-MODEL), a genome-scale metabolic model of an organism or community that the file does not name. It holds 22 reactions and 3 genes.

- 2-Oxoglutarate + L-Tryptophan <-> L-Glutamate + Indolepyruvate in the cytosol. L-Tryptophan:2-oxoglutarate aminotransferase (EC 2.6.1.1, 2.6.1.57, 2.6.1.27), encoded by NC_019729_1_1965536_1966696.
- 2-Oxoglutarate + L-Phenylalanine <-> L-Glutamate + Phenylpyruvate in the cytosol. L-Phenylalanine:2-oxoglutarate aminotransferase (EC 2.6.1.1, 2.6.1.57, 2.6.1.27), encoded by NC_019729_1_1965536_1966696 or NC_019729_1_4043590_4044735.
- 2-Oxoglutarate + 5-Hydroxy-L-tryptophan <-> L-Glutamate + 5-Hydroxyindolepyruvate in the cytosol. 5-Hydroxy-L-tryptophan:2-oxoglutarate aminotransferase (EC 2.6.1.1, 2.6.1.57, 2.6.1.27), encoded by NC_019729_1_1965536_1966696.
- Pyruvate + L-Phenylalanine <-> L-Alanine + Phenylpyruvate in the cytosol. L-phenylalanine:pyruvate aminotransferase (EC 2.6.1.58), no gene assigned.
- Pyruvate + L-Tyrosine <-> L-Alanine + p-hydroxyphenylpyruvate in the cytosol. L-tyrosine:pyruvate aminotransferase (EC 2.6.1.58), no gene assigned.
- NAD + Ethanol <-> H+ + NADH + Acetaldehyde in the cytosol. Ethanol:NAD+ oxidoreductase (EC 1.1.1.1), encoded by NC_019729_1_6436876_6439458.
- NAD + Glycerol <-> H+ + NADH + D-Glyceraldehyde in the cytosol. Glycerol:NAD+ oxidoreductase (EC 1.1.1.1), encoded by NC_019729_1_6436876_6439458.
- NAD + Retinol <-> H+ + NADH + Retinal in the cytosol. Retinol:NAD+ oxidoreductase (EC 1.1.1.1), encoded by NC_019729_1_6436876_6439458.
- H+ + NADH + Propanal <-> NAD + Optal in the cytosol. Propane-1,3-diol:NAD+ 1-oxidoreductase (EC 1.1.1.1), encoded by NC_019729_1_6436876_6439458.
- NAD + 2-phenylethanol <-> H+ + NADH + alpha-Tolualdehyde in the cytosol. Phenylethylalcohol:NAD+ oxidoreductase (EC 1.1.1.1), encoded by NC_019729_1_6436876_6439458.
- NAD + Tyrosol <-> H+ + NADH + 4-Hydroxyphenylacetaldehyde in the cytosol. 4-Hydroxyphenylethanol:NAD+ oxidoreductase (EC 1.1.1.1), encoded by NC_019729_1_6436876_6439458.
- NAD + 5beta-Cholestane-3alpha,7alpha,26-triol <-> H+ + NADH + 3alpha,7alpha-Dihydroxy-5beta-cholestan-26-al in the cytosol. rxn03282 (EC 1.1.1.1), encoded by NC_019729_1_6436876_6439458.
- NAD + 3,4-Dihydroxyphenylethyleneglycol <-> H+ + NADH + 3,4-Dihydroxymandelaldehyde in the cytosol. 3,4-Dihydroxyphenylethyleneglycol:NAD+ oxidoreductase (EC 1.1.1.1), encoded by NC_019729_1_6436876_6439458.
- NAD + Isoamyl alcohol <-> H+ + NADH + 3-Methylbutanal in the cytosol. 3-Methylbutanol:NAD(P) oxidoreductase (EC 1.1.1.1), encoded by NC_019729_1_6436876_6439458.
- NAD + 1-Naphthalenemethanol <-> H+ + NADH + 1-Naphthaldehyde in the cytosol. 1-hydroxymethylnaphthalene:NAD+ oxidoreductase (EC 1.1.1.1), encoded by NC_019729_1_6436876_6439458.
- NAD + (2-Naphthyl)methanol <-> H+ + NADH + 2-Naphthaldehyde in the cytosol. (2-naphthyl)methanol:NAD+ oxidoreductase (EC 1.1.1.1), encoded by NC_019729_1_6436876_6439458.
- H+ + NADH + Chloral hydrate -> H2O + NAD + Trichloroethanol in the cytosol. Trichloroethanol:NAD+ oxidoreductase (EC 1.1.1.1), encoded by NC_019729_1_6436876_6439458.
- H+ + NADH + Aldophosphamide <-> NAD + Alcophosphamide in the cytosol. alcophosphamide:NAD+ oxidoreductase (EC 1.1.1.1), encoded by NC_019729_1_6436876_6439458.
- NAD + 2-Phenyl-1,3-propanediol monocarbamate <-> H+ + NADH + 3-Carbamoyl-2-phenylpropionaldehyde in the cytosol. 2-phenyl-1,3-propanediol monocarbamate:NAD+ oxidoreductase (EC 1.1.1.1), encoded by NC_019729_1_6436876_6439458.
- NAD + 4-Hydroxy-5-phenyltetrahydro-1,3-oxazin-2-one <-> H+ + NADH + 5-Phenyl-1,3-oxazinane-2,4-dione in the cytosol. 4-hydroxy-5-phenyltetrahydro-1,3-oxazin-2-one:NAD+ oxidoreductase (EC 1.1.1.1), encoded by NC_019729_1_6436876_6439458.
- NAD + trans-3-Chloro-2-propene-1-ol <-> H+ + NADH + 3-Chloroallyl aldehyde in the cytosol. trans-3-Chloro-2-propene-1-ol:NAD+ oxidoreductase (EC 1.1.1.1), encoded by NC_019729_1_6436876_6439458.
- NAD + cis-3-Chloro-2-propene-1-ol <-> H+ + NADH + cis-3-Chloroallyl aldehyde in the cytosol. cis-3-Chloro-2-propene-1-ol:NAD+ oxidoreductase (EC 1.1.1.1), encoded by NC_019729_1_6436876_6439458.